BR_RA_Cellulose (itsamit/BovineGut): Pentose phosphate pathway
Organism: an organism or community that the file does not name
18 reactions and 24 genes.
The model file names no subsystems; reactions are grouped by the subsystem or pathway that their identifiers have in BiGG, VMH, KEGG or MetaCyc, so a group may be only a fragment of its pathway.

1. ATP:D-ribose 5-phosphotransferase, EC 2.7.1.15
   ATP + D-Ribose ⇌ ribose-5-phosphate + ADP + H+  (c0br)
   Genes: fig|6666666.1104739.peg.1462

2. ATP D ribose 5 phosphate diphosphotransferase, EC 2.7.6.1
   ATP + ribose-5-phosphate ⇌ AMP + H+ + PRPP  (c0br)
   Genes: fig|6666666.1104739.peg.1463 or fig|6666666.1104739.peg.342

3. Sedoheptulose 7 phosphate D glyceraldehyde 3 phosphate glycolaldehyde transferase, EC 2.2.1.1
   Glyceraldehyde3-phosphate + Sedoheptulose7-phosphate ⇌ ribose-5-phosphate + D-Xylulose5-phosphate  (c0br)
   Genes: fig|6666666.1104739.peg.396

4. D-Ribulose-5-phosphate 3-epimerase, EC 5.1.3.1
   D-Ribulose5-phosphate ⇌ D-Xylulose5-phosphate  (c0br)
   Genes: fig|6666666.1104739.peg.274 or fig|6666666.1104739.peg.1929

5. D Xylulose 5 phosphate D glyceraldehyde 3 phosphate lyase adding phosphate acetyl phosphate forming, EC 4.1.2.22, 4.1.2.9
   Phosphate + D-Xylulose5-phosphate → H2O + Glyceraldehyde3-phosphate + Acetylphosphate  (c0br)
   Genes: fig|6666666.1104739.peg.157

6. sedoheptulose 7 phosphate D glyceraldehyde 3 phosphate glyceronetransferase, EC 2.2.1.2
   Sedoheptulose7-phosphate + Glyceraldehyde3-phosphate ⇌ D-fructose-6-phosphate + D-Erythrose4-phosphate  (c0br)
   Genes: fig|6666666.1104739.peg.395

7. ATP R glycerate 2 phosphotransferase, EC 2.7.1.-, 2.7.1.165, 2.7.1.31
   ATP + Glycerate ⇌ ADP + H+ + 2-Phospho-D-glycerate  (c0br)
   Genes: fig|6666666.1104739.peg.9

8. Deoxyribokinase, EC 2.7.1.15
   deoxyribose-5-phosphate + ADP + H+ ⇌ Thyminose + ATP  (c0br)
   Genes: fig|6666666.1104739.peg.1462

9. beta-D-Glucose-6-phosphate:NADP+ 1-oxoreductase, EC 1.1.1.49
   NADP + beta-D-Glucose 6-phosphate ⇌ NADPH + H+ + 6-phospho-D-glucono-1-5-lactone  (c0br)
   Genes: fig|6666666.1104739.peg.96

10. 6-Phospho-D-glucono-1,5-lactone lactonohydrolase, EC 3.1.1.31
   6-phospho-D-glucono-1-5-lactone + H2O → H+ + 6-Phospho-D-gluconate  (c0br)
   Genes: fig|6666666.1104739.peg.94

11. 6-Phospho-D-gluconate:NADP+ 2-oxidoreductase (decarboxylating), EC 1.1.1.351, 1.1.1.44
   NADP + 6-Phospho-D-gluconate → NADPH + CO2 + D-Ribulose5-phosphate  (c0br)
   Genes: fig|6666666.1104739.peg.93

12. 2 dehydro 3 deoxy D gluconate 6 phosphate D glyceraldehyde 3 phosphate lyase, EC 4.1.2.-, 4.1.2.14
   2-Keto-3-deoxy-6-phosphogluconate ⇌ Pyruvate + Glyceraldehyde3-phosphate  (c0ra)
   Genes: (fig|6666666.1104744.peg.206 or fig|6666666.1104744.peg.2355) and (fig|6666666.1104744.peg.206 or fig|6666666.1104744.peg.2355)

13. sedoheptulose 7 phosphate D glyceraldehyde 3 phosphate glyceronetransferase, EC 2.2.1.2
   Glyceraldehyde3-phosphate + Sedoheptulose7-phosphate → D-fructose-6-phosphate + D-Erythrose4-phosphate  (c0ra)
   Genes: fig|6666666.1104744.peg.1749 Closed in the default model.

14. Sedoheptulose 7 phosphate D glyceraldehyde 3 phosphate glycolaldehyde transferase, EC 2.2.1.1
   Glyceraldehyde3-phosphate + Sedoheptulose7-phosphate ⇌ ribose-5-phosphate + D-Xylulose5-phosphate  (c0ra)
   Genes: fig|6666666.1104744.peg.2145 or fig|6666666.1104744.peg.2146

15. ATP D ribose 5 phosphate diphosphotransferase, EC 2.7.6.1
   ATP + ribose-5-phosphate ⇌ AMP + H+ + PRPP  (c0ra)
   Genes: fig|6666666.1104744.peg.1936 or fig|6666666.1104744.peg.2849

16. D-Ribulose-5-phosphate 3-epimerase, EC 5.1.3.1
   D-Ribulose5-phosphate ⇌ D-Xylulose5-phosphate  (c0ra)
   Genes: fig|6666666.1104744.peg.3192 or fig|6666666.1104744.peg.436 or fig|6666666.1104744.peg.4167

17. ATP R glycerate 2 phosphotransferase, EC 2.7.1.-, 2.7.1.165, 2.7.1.31
   ATP + Glycerate ⇌ ADP + H+ + 2-Phospho-D-glycerate  (c0ra)
   Genes: fig|6666666.1104744.peg.3453

18. ATP:D-Gluconate 6-phosphotransferase, EC 2.7.1.12
   GLCN + ATP ⇌ 6-Phospho-D-gluconate + ADP + H+  (c0ra)
   Genes: fig|6666666.1104744.peg.1377 or fig|6666666.1104744.peg.1377

Genes: fig|6666666.1104739.peg.1462, fig|6666666.1104739.peg.274, fig|6666666.1104739.peg.1929, fig|6666666.1104739.peg.9, fig|6666666.1104739.peg.94, fig|6666666.1104739.peg.395, fig|6666666.1104739.peg.1463, fig|6666666.1104739.peg.342, fig|6666666.1104739.peg.93, fig|6666666.1104739.peg.157, fig|6666666.1104739.peg.396, fig|6666666.1104739.peg.96, fig|6666666.1104744.peg.206, fig|6666666.1104744.peg.2355, fig|6666666.1104744.peg.3192, fig|6666666.1104744.peg.436, fig|6666666.1104744.peg.4167, fig|6666666.1104744.peg.3453, fig|6666666.1104744.peg.1749, fig|6666666.1104744.peg.1936, fig|6666666.1104744.peg.2849, fig|6666666.1104744.peg.2145, fig|6666666.1104744.peg.2146, fig|6666666.1104744.peg.1377